Thermincola_ferriacetica (FreilichLab/Supplementary_methanogenesis): Biotin metabolism
Organism: Thermincola carboxydiphila
3 reactions and 3 genes.
The model file names no subsystems; reactions are grouped by the subsystem or pathway that their identifiers have in BiGG, VMH, KEGG or MetaCyc, so a group may be only a fragment of its pathway.

- ATP + CoA + H+ + Pimelate => AMP + PPi + Pimeloyl-CoA in the cytosol_0. 6-Carboxyhyxanoate:CoA ligase (AMP-forming) (EC 6.2.1.14), encoded by fig_6666666_907786_peg_2934.
- L-Alanine + H+ + Pimeloyl-CoA => CoA + 8-Amino-7-oxononanoate + CO2 in the cytosol_0. 6 Carboxyhexanoyl CoA L alanine C carboxyhexanoyltransferase decarboxylating (EC 2.3.1.47), encoded by fig_6666666_907786_peg_2933.
- S-Adenosyl-L-methionine + 8-Amino-7-oxononanoate <=> S-Adenosyl-4-methylthio-2-oxobutanoate + 7-8-Diaminononanoate in the cytosol_0. S-Adenosyl-L-methionine:8-amino-7-oxononanoate aminotransferase (EC 2.6.1.62), encoded by fig_6666666_907786_peg_2932.

Genes: fig_6666666_907786_peg_2934, fig_6666666_907786_peg_2932, fig_6666666_907786_peg_2933